iJM658 (Fxe/biomodels): Glycolysis / Gluconeogenesis
Organism: an organism or community that the file does not name
17 reactions and 18 genes.

- SALCN6P + H2O → G6P + SALAL in the cytosol. 6-phospho-beta-glucosidase (celF, bglA), encoded by CgS9114_00085.
- G6P ⇌ G1P in the cytosol. phosphoglucomutase (pgm), encoded by CgS9114_12627.
- G6P ⇌ F6P in the cytosol. glucose-6-phosphate isomerase (pgi), encoded by CgS9114_13810 or CgS9114_09156.
- F6P + ATP → FDP + H + ADP in the cytosol. 6-phosphofructokinase (pfk) (EC 2.7.1.11), encoded by CgS9114_02948.
- FDP + H2O → PI + F6P in the cytosol. fructose-1,6-bisphosphatase (glpX) (EC 3.1.3.11), encoded by CgS9114_09853.
- FDP ⇌ T3P1 + T3P2 in the cytosol. fructose-bisphosphate aldolase (fbaB), encoded by CgS9114_00430.
- T3P1 ⇌ T3P2 in the cytosol. fructose-bisphosphate aldolase (fbaB), encoded by CgS9114_06575.
- T3P1 + NAD + PI ⇌ 13PDG + H + NADH in the cytosol. glyceraldehyde 3-phosphate dehydrogenase (gapA), encoded by CgS9114_06565 or CgS9114_09508.
- 13PDG + ADP ⇌ 3PG + ATP in the cytosol. phosphoglycerate kinase (pgk), encoded by CgS9114_06570.
- 2PG ⇌ 3PG in the cytosol. phosphoglycerate mutase (gpm), encoded by CgS9114_05202.
- H2O + ARBT6P → BENDL + G6P in the cytosol. 6-phospho-beta-glucosidase (celF, bglA), encoded by CgS9114_00085.
- GLC + ATP → G6P + H + ADP in the cytosol. glucokinase (glk), encoded by CgS9114_01010 or CgS9114_08101.
- 2PG ⇌ PEP + H2O in the cytosol. enolase (eno), encoded by CgS9114_09678.
- PEP + H + ADP → PYR + ATP in the cytosol. pyruvate kinase (pyk), encoded by CgS9114_07621.
- THDP + PYR + H → CO2 + 2HETPP in the cytosol. pyruvate:thiamin diphosphate acetaldehydetransferase, encoded by CgS9114_10247.
- LIPOE + 2HETPP + H ⇌ ADHLAM + TPP in the cytosol. 2-(alpha-Hydroxyethyl)thiamine diphosphate:lipoamide, encoded by CgS9114_10247.
- GTP + OA → CO2 + PEP + GDP in the cytosol. phosphoenolpyruvate carboxykinase (GTP), encoded by CgS9114_12557.